Nucleotide metabolism - Pseudomonas yamanorum
KEGG pathway pym01232
Organism: Pseudomonas yamanorum (Prokaryotes > Bacteria > other Gammaproteobacteria > Pseudomonas)
Derived from the reference map by orthology, which does not show that the pathway is active here.
Class: Pathway map

[Deoxyribonucleotide biosynthesis, ADP/GDP/CDP/UDP => dATP/dGTP/dCTP/dUTP (module M00053, complete in this genome)]
1) ADP => dADP. dADP + Thioredoxin disulfide + H2O <=> Thioredoxin + ADP (R02017, EC 1.17.4.1). Catalysed by ribonucleoside-diphosphate reductase alpha chain: AK972_1322; ribonucleoside-diphosphate reductase beta chain: AK972_1281, AK972_2516.
2) dADP <=> dATP. ATP + dADP <=> ADP + dATP (R01137, EC 2.7.4.6). Catalysed by nucleoside-diphosphate kinase: AK972_4853.
3) New starting compound: GDP => dGDP. dGDP + Thioredoxin disulfide + H2O <=> GDP + Thioredoxin (R02019, EC 1.17.4.1). Catalysed by ribonucleoside-diphosphate reductase alpha chain: AK972_1322; ribonucleoside-diphosphate reductase beta chain: AK972_1281, AK972_2516.
4) dGDP <=> dGTP. ATP + dGDP <=> ADP + dGTP (R01857, EC 2.7.4.6). Catalysed by nucleoside-diphosphate kinase: AK972_4853.
5) New starting compound: CDP => dCDP. dCDP + Thioredoxin disulfide + H2O <=> Thioredoxin + CDP (R02024, EC 1.17.4.1). Catalysed by ribonucleoside-diphosphate reductase alpha chain: AK972_1322; ribonucleoside-diphosphate reductase beta chain: AK972_1281, AK972_2516.
6) dCDP <=> dCTP. ATP + dCDP <=> ADP + dCTP (R02326, EC 2.7.4.6). Catalysed by nucleoside-diphosphate kinase: AK972_4853.
7) New starting compound: UDP <=> dUDP. dUDP + Thioredoxin disulfide + H2O <=> Thioredoxin + UDP (R02018, EC 1.17.4.1). Catalysed by ribonucleoside-diphosphate reductase alpha chain: AK972_1322; ribonucleoside-diphosphate reductase beta chain: AK972_1281, AK972_2516.
8) dUDP <=> dUTP. ATP + dUDP <=> ADP + dUTP (R02331, EC 2.7.4.6). Catalysed by nucleoside-diphosphate kinase: AK972_4853.

[Pyrimidine deoxyribonucleotide biosynthesis, UDP => dTTP (module M00938, complete in this genome)]
1) UDP <=> dUDP. Reaction R02018 (AK972_1322, AK972_1281, AK972_2516), as in step 7 of module M00053.
2) dUDP <=> dUTP. Reaction R02331 (AK972_4853), as in step 8 of module M00053.
3) dUTP => dUMP. dUTP + H2O <=> dUMP + Diphosphate (R02100, EC 3.6.1.23). Catalysed by dUTP diphosphatase: AK972_6091.
4) dUMP => dTMP. dUMP + 5,10-Methylenetetrahydrofolate <=> Dihydrofolate + dTMP (R02101, EC 2.1.1.45). Catalysed by thymidylate synthase: AK972_0116.
5) dTMP => dTDP. ATP + dTMP <=> ADP + dTDP (R02094, EC 2.7.4.9). Catalysed by dTMP kinase: AK972_1375.
6) dTDP <=> dTTP. ATP + dTDP <=> ADP + dTTP (R02093, EC 2.7.4.6). Catalysed by nucleoside-diphosphate kinase: AK972_4853.

[Guanine ribonucleotide biosynthesis, IMP => GDP,GTP (module M00050, complete in this genome)]
1) IMP => Xanthosine 5'-phosphate. IMP + NAD+ + H2O <=> Xanthosine 5'-phosphate + NADH + H+ (R01130, EC 1.1.1.205). Catalysed by IMP dehydrogenase: AK972_4834.
2) Xanthosine 5'-phosphate => GMP. ATP + Xanthosine 5'-phosphate + Ammonia <=> AMP + Diphosphate + GMP (R01230, EC 6.3.5.2). Catalysed by GMP synthase (glutamine-hydrolysing): AK972_4833. Alternatively: ATP + Xanthosine 5'-phosphate + L-Glutamine + H2O <=> AMP + Diphosphate + GMP + L-Glutamate (R01231, EC 6.3.5.2). Catalysed by GMP synthase (glutamine-hydrolysing): AK972_4833.
3) GMP <=> GDP. ATP + GMP <=> ADP + GDP (R00332, EC 2.7.4.8). Catalysed by guanylate kinase: AK972_6083.
4) GDP <=> GTP. ATP + GDP <=> ADP + GTP (R00330, EC 2.7.4.6). Catalysed by nucleoside-diphosphate kinase: AK972_4853.

[Pyrimidine ribonucleotide biosynthesis, UMP => UDP/UTP,CDP/CTP (module M00052, complete in this genome)]
1) UMP <=> UDP. ATP + UMP <=> ADP + UDP (R00158, EC 2.7.4.22). Catalysed by uridylate kinase: AK972_4720.
2) UDP <=> UTP. ATP + UDP <=> ADP + UTP (R00156, EC 2.7.4.6). Catalysed by nucleoside-diphosphate kinase: AK972_4853.
3) UTP => CTP. ATP + UTP + Ammonia <=> ADP + Orthophosphate + CTP (R00571, EC 6.3.4.2). Catalysed by CTP synthase: AK972_4703. Alternatively: ATP + UTP + L-Glutamine + H2O <=> ADP + Orthophosphate + CTP + L-Glutamate (R00573, EC 6.3.4.2). Catalysed by CTP synthase: AK972_4703.
4) CTP <=> CDP. ATP + CDP <=> ADP + CTP (R00570, EC 2.7.4.6). Catalysed by nucleoside-diphosphate kinase: AK972_4853.

[Adenine ribonucleotide degradation, AMP => Urate (module M00958, complete in this genome)]
1) AMP => IMP. Reaction R00181. No gene is listed for this step.
2) IMP => Inosine. IMP + H2O <=> Inosine + Orthophosphate (R01126, EC 3.1.3.5, 3.1.3.-). Catalysed by 5'-nucleotidase: AK972_4116; 5'/3'-nucleotidase: AK972_4692; GMP/IMP 5'-nucleotidase: AK972_5667.
3) From the substrate of step 1: AMP => Adenosine. AMP + H2O <=> Adenosine + Orthophosphate (R00183, EC 3.1.3.5). Catalysed by 5'-nucleotidase: AK972_4116; 5'/3'-nucleotidase: AK972_4692.
4) Adenosine => Inosine. Adenosine + H2O <=> Inosine + Ammonia (R01560, EC 3.5.4.4). Catalysed by purine-nucleoside/S-methyl-5'-thioadenosine phosphorylase / adenosine deaminase: AK972_0630, AK972_5073.
5) Inosine <=> Hypoxanthine. Inosine + Orthophosphate <=> Hypoxanthine + alpha-D-Ribose 1-phosphate (R01863, EC 2.4.2.1). Catalysed by purine-nucleoside/S-methyl-5'-thioadenosine phosphorylase / adenosine deaminase: AK972_0630, AK972_5073; purine/pyrimidine-nucleoside phosphorylase: AK972_1686.
6) Hypoxanthine => Xanthine. Hypoxanthine + NAD+ + H2O <=> Xanthine + NADH + H+ (R01768, EC 1.17.1.4). Catalysed by xanthine dehydrogenase YagR molybdenum-binding subunit: AK972_0577; xanthine dehydrogenase YagS FAD-binding subunit: AK972_0576; xanthine dehydrogenase small subunit: AK972_4296; xanthine dehydrogenase large subunit: AK972_4297; xanthine dehydrogenase YagT iron-sulfur-binding subunit: AK972_0575.
7) Xanthine => Urate. Xanthine + NAD+ + H2O <=> Urate + NADH + H+ (R02103, EC 1.17.1.4). Catalysed by xanthine dehydrogenase YagR molybdenum-binding subunit: AK972_0577; xanthine dehydrogenase YagS FAD-binding subunit: AK972_0576; xanthine dehydrogenase small subunit: AK972_4296; xanthine dehydrogenase large subunit: AK972_4297; xanthine dehydrogenase YagT iron-sulfur-binding subunit: AK972_0575.

[Adenine ribonucleotide biosynthesis, IMP => ADP,ATP (module M00049, complete in this genome)]
1) IMP => N6-(1,2-Dicarboxyethyl)-AMP. GTP + IMP + L-Aspartate <=> GDP + Orthophosphate + N6-(1,2-Dicarboxyethyl)-AMP (R01135, EC 6.3.4.4). Catalysed by adenylosuccinate synthase: AK972_5395.
2) N6-(1,2-Dicarboxyethyl)-AMP => AMP. N6-(1,2-Dicarboxyethyl)-AMP <=> Fumarate + AMP (R01083, EC 4.3.2.2). Catalysed by adenylosuccinate lyase: AK972_3649.
3) AMP <=> ADP. ATP + AMP <=> 2 ADP (R00127, EC 2.7.4.3). Catalysed by adenylate kinase: AK972_4750.
4) ADP <=> ATP. ATP + NDP <=> ADP + Nucleoside triphosphate (R00331, EC 2.7.4.6). Catalysed by nucleoside-diphosphate kinase: AK972_4853.

[Guanine ribonucleotide degradation, GMP => Urate (module M00959, complete in this genome)]
1) GMP => Guanosine. GMP + H2O <=> Guanosine + Orthophosphate (R01227, EC 3.1.3.5, 3.1.3.-). Catalysed by 5'-nucleotidase: AK972_4116; 5'/3'-nucleotidase: AK972_4692; GMP/IMP 5'-nucleotidase: AK972_5667.
2) Guanosine <=> Guanine. Guanosine + Orthophosphate <=> Guanine + alpha-D-Ribose 1-phosphate (R02147, EC 2.4.2.1). Catalysed by purine-nucleoside/S-methyl-5'-thioadenosine phosphorylase / adenosine deaminase: AK972_0630, AK972_5073; purine/pyrimidine-nucleoside phosphorylase: AK972_1686.
3) Guanine => Xanthine. Guanine + H2O <=> Xanthine + Ammonia (R01676, EC 3.5.4.3). Catalysed by guanine deaminase: AK972_4299, AK972_5732.
4) Xanthine => Urate. Reaction R02103 (AK972_0577, AK972_0576, AK972_4296, AK972_4297, AK972_0575), as in step 7 of module M00958.

[Further reactions]
- AMP => Adenine. AMP + H2O <=> Adenine + D-Ribose 5-phosphate (R00182, EC 3.2.2.4). Catalysed by AMP nucleosidase: AK972_0532; pyrimidine/purine-5'-nucleotide nucleosidase: AK972_4195.
- Adenine <=> AMP. AMP + Diphosphate <=> Adenine + 5-Phospho-alpha-D-ribose 1-diphosphate (R00190, EC 2.4.2.7). Catalysed by adenine phosphoribosyltransferase: AK972_4275.
- Adenine => Hypoxanthine. Adenine + H2O <=> Hypoxanthine + Ammonia (R01244, EC 3.5.4.2). Catalysed by adenine deaminase: AK972_5242.
- Hypoxanthine => IMP. IMP + Diphosphate <=> Hypoxanthine + 5-Phospho-alpha-D-ribose 1-diphosphate (R01132, EC 2.4.2.8). Catalysed by hypoxanthine phosphoribosyltransferase: AK972_0747.
- dGTP => Deoxyguanosine. dGTP + H2O <=> Deoxyguanosine + Triphosphate (R01856, EC 3.1.5.1). Catalysed by dGTPase: AK972_4081.
- dGMP => Deoxyguanosine. dGMP + H2O <=> Deoxyguanosine + Orthophosphate (R01968, EC 3.1.3.5). Catalysed by 5'-nucleotidase: AK972_4116; 5'/3'-nucleotidase: AK972_4692.
- Guanine => GMP. GMP + Diphosphate <=> Guanine + 5-Phospho-alpha-D-ribose 1-diphosphate (R01229, EC 2.4.2.22, 2.4.2.8). Catalysed by hypoxanthine phosphoribosyltransferase: AK972_0747; xanthine phosphoribosyltransferase: AK972_6112.
- dGMP <=> dGDP. ATP + dGMP <=> ADP + dGDP (R02090, EC 2.7.4.8). Catalysed by guanylate kinase: AK972_6083.
- CMP => Cytosine. CMP + H2O <=> Cytosine + D-Ribose 5-phosphate (R00510, EC 3.2.2.10). Catalysed by pyrimidine/purine-5'-nucleotide nucleosidase: AK972_4195.
- Cytosine => Uracil. Cytosine + H2O <=> Uracil + Ammonia (R00974, EC 3.5.4.1). Catalysed by cytosine/creatinine deaminase: AK972_3680.
- Uracil => UMP. UMP + Diphosphate <=> Uracil + 5-Phospho-alpha-D-ribose 1-diphosphate (R00966, EC 2.4.2.9). Catalysed by uracil phosphoribosyltransferase: AK972_0746; pyrimidine operon attenuation protein / uracil phosphoribosyltransferase: AK972_0170.
- UMP => Uridine. UMP + H2O <=> Uridine + Orthophosphate (R00963, EC 3.1.3.5). Catalysed by 5'-nucleotidase: AK972_4116; 5'/3'-nucleotidase: AK972_4692.
- UMP => Uracil. UMP + H2O <=> Uracil + D-Ribose 5-phosphate (R12955, EC 3.2.2.10). Catalysed by pyrimidine/purine-5'-nucleotide nucleosidase: AK972_4195.
- Uridine <=> Uracil. Uridine + Orthophosphate <=> Uracil + alpha-D-Ribose 1-phosphate (R01876, EC 2.4.2.2). Catalysed by purine/pyrimidine-nucleoside phosphorylase: AK972_1686.
- CMP => Cytidine. CMP + H2O <=> Cytidine + Orthophosphate (R00511, EC 3.1.3.5). Catalysed by 5'-nucleotidase: AK972_4116; 5'/3'-nucleotidase: AK972_4692.
- CMP <=> CDP. ATP + CMP <=> ADP + CDP (R00512, EC 2.7.4.25). Catalysed by CMP/dCMP kinase: AK972_4166.
- Cytidine => Uridine. Cytidine + H2O <=> Uridine + Ammonia (R01878, EC 3.5.4.5). Catalysed by cytidine deaminase: AK972_2867.
- Cytidine <=> Cytosine. Cytidine + Orthophosphate <=> Cytosine + alpha-D-Ribose 1-phosphate (R02296, EC 2.4.2.2). Catalysed by purine/pyrimidine-nucleoside phosphorylase: AK972_1686.
- dUMP => dUDP. ATP + dUMP <=> ADP + dUDP (R02098, EC 2.7.4.9). Catalysed by dTMP kinase: AK972_1375.
- dUMP => Deoxyuridine. dUMP + H2O <=> Deoxyuridine + Orthophosphate (R02102, EC 3.1.3.5). Catalysed by 5'-nucleotidase: AK972_4116; 5'/3'-nucleotidase: AK972_4692.
- dCMP => Deoxycytidine. dCMP + H2O <=> Deoxycytidine + Orthophosphate (R01664, EC 3.1.3.5). Catalysed by 5'-nucleotidase: AK972_4116; 5'/3'-nucleotidase: AK972_4692.
- dCMP <=> dCDP. ATP + dCMP <=> ADP + dCDP (R01665, EC 2.7.4.25). Catalysed by CMP/dCMP kinase: AK972_4166.
- Deoxycytidine => Deoxyuridine. Deoxycytidine + H2O <=> Deoxyuridine + Ammonia (R02485, EC 3.5.4.5). Catalysed by cytidine deaminase: AK972_2867.
- dCTP => dUTP. dCTP + H2O <=> dUTP + Ammonia (R02325, EC 3.5.4.13). Catalysed by dCTP deaminase: AK972_4686.
- dTMP => Thymidine. dTMP + H2O <=> Thymidine + Orthophosphate (R01569, EC 3.1.3.5). Catalysed by 5'-nucleotidase: AK972_4116; 5'/3'-nucleotidase: AK972_4692.
- dTMP => Thymine. dTMP + H2O <=> Thymine + 2-Deoxy-D-ribose 1-phosphate (R12956, EC 3.2.2.10). Catalysed by pyrimidine/purine-5'-nucleotide nucleosidase: AK972_4195.
- Thymidine <=> Thymine. Thymidine + Orthophosphate <=> Thymine + 2-Deoxy-D-ribose 1-phosphate (R01570, EC 2.4.2.2, 2.4.2.4). Catalysed by thymidine phosphorylase: AK972_2865; purine/pyrimidine-nucleoside phosphorylase: AK972_1686.
- dTTP => dTMP. dTTP + H2O <=> dTMP + Diphosphate (R11323, EC 3.6.1.9, 3.6.1.-). Catalysed by nucleoside triphosphate diphosphatase: AK972_4387; nucleoside triphosphate pyrophosphatase: AK972_0713.
- Adenosine <=> Adenine. Adenosine + Orthophosphate <=> Adenine + alpha-D-Ribose 1-phosphate (R01561, EC 2.4.2.1). Catalysed by purine-nucleoside/S-methyl-5'-thioadenosine phosphorylase / adenosine deaminase: AK972_0630, AK972_5073; purine/pyrimidine-nucleoside phosphorylase: AK972_1686.
- Xanthine => Xanthosine 5'-phosphate. Xanthosine 5'-phosphate + Diphosphate <=> Xanthine + 5-Phospho-alpha-D-ribose 1-diphosphate (R02142, EC 2.4.2.22, 2.4.2.8). Catalysed by hypoxanthine phosphoribosyltransferase: AK972_0747; xanthine phosphoribosyltransferase: AK972_6112.
- Xanthosine 5'-phosphate => Xanthosine. Xanthosine 5'-phosphate + H2O <=> Xanthosine + Orthophosphate (R02719, EC 3.1.3.5). Catalysed by 5'-nucleotidase: AK972_4116; 5'/3'-nucleotidase: AK972_4692.
- Xanthosine <=> Xanthine. Xanthosine + Orthophosphate <=> Xanthine + alpha-D-Ribose 1-phosphate (R02297, EC 2.4.2.1). Catalysed by purine/pyrimidine-nucleoside phosphorylase: AK972_1686.
- ATP => AMP. ATP + H2O <=> AMP + Diphosphate (R00087, EC 3.6.1.9). Catalysed by nucleoside triphosphate diphosphatase: AK972_4387.
- GTP => GMP. GTP + H2O <=> GMP + Diphosphate (R00426, EC 3.6.1.9). Catalysed by nucleoside triphosphate diphosphatase: AK972_4387.
- UTP => UMP. UTP + H2O <=> UMP + Diphosphate (R00662, EC 3.6.1.9, 3.6.1.-). Catalysed by nucleoside triphosphate diphosphatase: AK972_4387; nucleoside triphosphate pyrophosphatase: AK972_0713; UTP pyrophosphatase: AK972_0234.
- CTP => CMP. CTP + H2O <=> CMP + Diphosphate (R00515, EC 3.6.1.9, 3.6.1.-). Catalysed by nucleoside triphosphate diphosphatase: AK972_4387; nucleoside triphosphate pyrophosphatase: AK972_0713.
- XTP => Xanthosine 5'-phosphate. XTP + H2O <=> Xanthosine 5'-phosphate + Diphosphate (R02720, EC 3.6.1.66). Catalysed by XTP/dITP diphosphohydrolase: AK972_0158.
- dIDP <=> dITP. ATP + dIDP <=> ADP + dITP (R03530, EC 2.7.4.6). Catalysed by nucleoside-diphosphate kinase: AK972_4853.
- dITP => 2'-Deoxyinosine 5'-phosphate. dITP + H2O <=> 2'-Deoxyinosine 5'-phosphate + Diphosphate (R03531, EC 3.6.1.66). Catalysed by XTP/dITP diphosphohydrolase: AK972_0158.
- 2'-Deoxyinosine 5'-phosphate => Deoxyinosine. 2'-Deoxyinosine 5'-phosphate + H2O <=> Deoxyinosine + Orthophosphate (R12958, EC 3.1.3.5). Catalysed by 5'-nucleotidase: AK972_4116; 5'/3'-nucleotidase: AK972_4692.
- IDP <=> ITP. ATP + IDP <=> ADP + ITP (R00722, EC 2.7.4.6). Catalysed by nucleoside-diphosphate kinase: AK972_4853.
- dAMP <=> dADP. ATP + dAMP <=> ADP + dADP (R01547, EC 2.7.4.3). Catalysed by adenylate kinase: AK972_4750.
- dAMP => Deoxyadenosine. dAMP + H2O <=> Deoxyadenosine + Orthophosphate (R02088, EC 3.1.3.5). Catalysed by 5'-nucleotidase: AK972_4116; 5'/3'-nucleotidase: AK972_4692.

[Modules complete in this genome]
- Adenine ribonucleotide biosynthesis, IMP => ADP,ATP (M00049)
- Guanine ribonucleotide biosynthesis, IMP => GDP,GTP (M00050)
- Pyrimidine ribonucleotide biosynthesis, UMP => UDP/UTP,CDP/CTP (M00052)
- Deoxyribonucleotide biosynthesis, ADP/GDP/CDP/UDP => dATP/dGTP/dCTP/dUTP (M00053)
- Pyrimidine deoxyribonucleotide biosynthesis, UDP => dTTP (M00938)
- Guanine ribonucleotide degradation, GMP => Urate (M00959)
- Adenine ribonucleotide degradation, AMP => Urate (M00958)
